biotin biosynthesis from 8-amino-7-oxononanoate III in an organism or community that the file does not name
Subsystem of output_orthofinder_from_LF82 (PaulineGHG/aucomana), a genome-scale metabolic model of an organism or community that the file does not name. It holds 3 reactions and 3 genes.

1. dethiobiotin synthetase
   (7R,8S)-8-amino-7-(carboxyamino)nonanoate + ATP -> dethiobiotin + phosphate + ADP + H+  (cytosol)
   Genes: (SF1614) or (SF0728)

2. biotin synthase
   S-adenosyl-L-methionine + a sulfurated + dethiobiotin + 2 a reduced [2Fe-2S] ferredoxin + H+ -> an unsulfurated + 4,5-secobiotin + 5'-deoxyadenosine + L-methionine + 2 an oxidized [2Fe-2S] ferredoxin  (cytosol)
   Genes: SF0724

3. biotin synthase
   S-adenosyl-L-methionine + 4,5-secobiotin -> biotin + 5'-deoxyadenosine + L-methionine + H+  (cytosol)
   Genes: SF0724

Genes: SF0724, SF1614, SF0728